One subsystem of 180332.6 (emmamglass/ProbioticsAndWomensHealth), a genome-scale metabolic model of Robinsoniella peoriensis: 6 reactions and 24 genes.
The model file names no subsystems; reactions are grouped by the subsystem or pathway that their identifiers have in BiGG, VMH, KEGG or MetaCyc, so a group may be only a fragment of its pathway.
The model names genes by KEGG entries, such as cpas:Clopa_1024. These are probably homologs, not this organism's own genes.

reaction | equation | compartment | EC | gene rule | PMID
reduced ferredoxin:dinitrogen oxidoreductase (ATP-hydrolysing) | N2 + 8 Reducedferredoxin + 16 H2O + 16 ATP ⇌ 2 NH3 + 8 Oxidizedferredoxin + H2 + 16 ADP + 16 Phosphate + 6 H+ | cytosol | 1.18.6.1 | cpas:Clopa_1024 or mdv:C5Q96_04625 or psa:PST_1326 or cct:CC1_26680 or emt:CPZ25_001810 | -
ethylnitronate:oxygen 2-oxidoreductase (nitrite-forming) | Ethylnitronate + O2 + FMNH2 + H+ ⇌ FMN + H2O + Acetaldehyde + Nitrite | cytosol | 1.13.12.16 | bao:BAMF_2926 or abut:Ami103574_14870 or byl:A4V09_03550 | -
ammonium-hydroxide:NADP+ oxidoreductase | Nitrite + 3 NADH + 4 H+ → NH4OH + H2O + 3 NAD | cytosol | 1.7.1.4 | vna:PN96_19170 or csh:Closa_1350 or phx:KGNDJEFE_00545 or msl:Msil_3774 or cbar:PATL70BA_0652 or drt:Dret_1495 | -
Hydroxylamine Reductase (Nadh) | Hydroxylamine + NADH + 2 H+ → H2O + NAD + NH3 | cytosol | 1.7.1.10, 1.7.99.1 | mew:MSWAN_2151 or lua:D4A81_03675 or cct:CC1_07990 | -
Nitrile aminohydrolase | R-CN + 2 H2O ⇌ Carboxylic acid + NH3 | cytosol | 3.5.5.1, 3.5.5.2, 3.5.5.5 | lrs:PX52LOC_04805 | -
ATP:carbamate phosphotransferase | Carbamate + ATP ⇌ ADP + Carbamoylphosphate | cytosol | 2.7.2.2 | rgn:RGna_17165 or cso:CLS_08740 or bhan:CGC63_04220 or ctc:CTC_01706 or haxi:HAALTHF_04080n or bpro:PMF13cell1_04944 | -

Genes: vna:PN96_19170, csh:Closa_1350, phx:KGNDJEFE_00545, msl:Msil_3774, cbar:PATL70BA_0652, drt:Dret_1495, cpas:Clopa_1024, mdv:C5Q96_04625, psa:PST_1326, cct:CC1_26680, emt:CPZ25_001810, bao:BAMF_2926, abut:Ami103574_14870, byl:A4V09_03550, mew:MSWAN_2151, lua:D4A81_03675, cct:CC1_07990, lrs:PX52LOC_04805, rgn:RGna_17165, cso:CLS_08740, bhan:CGC63_04220, ctc:CTC_01706, haxi:HAALTHF_04080n, bpro:PMF13cell1_04944

Subsystem: Nitrogen metabolism